Exchange and demand reactions in Gardnerella vaginalis
Subsystem of 2702.165 (emmamglass/Gardnerella_Pangenome), a genome-scale metabolic model of Gardnerella vaginalis. It holds 44 reactions.

Boundary reactions, extracellular, both ways: FADH2; Mg; Co3+; Dethiobiotin; K+; 3MOP; fe3; Mn2+; Manganese(IV) oxide; gly-L-asn; L-Histidine; TPP; Ca2+; Squalene 2,3-oxide; Na+; Tetrathionate; 4MOP; methymenaquinol 7; H+; L-Alanine; L-Arginine; L-Asparagine; L-Aspartate; L-Cysteine; L-Glutamine; L-Glutamate; Glycine; L-Isoleucine; L-Leucine; L-Lysine; L-Methionine; L-Phenylalanine; L-Proline; L-Serine; L-Threonine; L-Tryptophan; L-Tyrosine; L-Valine; D-Glucose; Co2+; Fe2+; Cl-; Phosphate.

Boundary reactions, cytosol, leaves the system: Biomass.